AGORA2 Clostridium sp ATCC 29733: Nucleotide salvage pathway
Organism: Clostridium sp ATCC 29733
4 reactions and 3 genes.

reaction | equation | compartment | EC | gene rule | PMID
Adenine Phosphoribosyltransferase | Adenine + 5-Phospho-alpha-D-ribose 1-diphosphate => AMP + Diphosphate | cytosol | 2.4.2.7, 2.4.2.8 | HMPREF0262_RS08045 | -
Guanine Phosphoribosyltransferase | Guanine + 5-Phospho-alpha-D-ribose 1-diphosphate => GMP + Diphosphate | cytosol | 2.4.2.22, 2.4.2.7, 2.4.2.8 | HMPREF0262_RS07755 | -
Hypoxanthine Phosphoribosyltransferase (Hypoxanthine) | Hypoxanthine + 5-Phospho-alpha-D-ribose 1-diphosphate => IMP + Diphosphate | cytosol | 2.4.2.8 | HMPREF0262_RS07755 | -
uracil phosphoribosyltransferase | 5-Phospho-alpha-D-ribose 1-diphosphate + uracil => Diphosphate + UMP | cytosol | 2.4.2.9 | HMPREF0262_RS06135 | -